Pathway: Sulfur cycle - Mucilaginibacter sp. PAMC 26640
KEGG pathway mup01320
Organism: Mucilaginibacter sp. PAMC 26640 (Prokaryotes > Bacteria > Bacteroidota > Mucilaginibacter)
The steps and any description are KEGG's general ones. This genome's genes are matched to them by orthology.
Class: Pathway map

## Assimilatory sulfate reduction, sulfate => H2S (module M00176, complete in this genome)
Step 1: Sulfate => Adenylyl sulfate. ATP + Sulfate <=> Diphosphate + Adenylyl sulfate (R00529, EC 2.7.7.4). Catalysed by sulfate adenylyltransferase subunit 1: A0256_15300; sulfate adenylyltransferase subunit 2: A0256_15305.
Step 2: Adenylyl sulfate => 3'-Phosphoadenylyl sulfate. ATP + Adenylyl sulfate <=> ADP + 3'-Phosphoadenylyl sulfate (R00509, EC 2.7.1.25). Catalysed by adenylylsulfate kinase: A0256_17790.
Step 3: 3'-Phosphoadenylyl sulfate => Sulfite. Thioredoxin + 3'-Phosphoadenylyl sulfate <=> Thioredoxin disulfide + Sulfite + Adenosine 3',5'-bisphosphate (R02021, EC 1.8.4.8). Catalysed by phosphoadenosine phosphosulfate reductase: A0256_15310.
Step 4: Sulfite => Hydrogen sulfide. Hydrogen sulfide + 6 Oxidized ferredoxin + 3 H2O <=> Sulfite + 6 Reduced ferredoxin + 6 H+ (R00859, EC 1.8.7.1). Catalysed by sulfite reductase (ferredoxin): A0256_15325.

## Modules complete in this genome
- Assimilatory sulfate reduction, sulfate => H2S (M00176)
